One subsystem of 192222.6 (emmamglass/PATHGENN), a genome-scale metabolic model of Campylobacter jejuni subsp. jejuni NCTC 11168 = ATCC 700819: 34 reactions.
The model file names no subsystems; reactions are grouped by the subsystem or pathway that their identifiers have in BiGG, VMH, KEGG or MetaCyc, so a group may be only a fragment of its pathway.

1. L-tyrosine transport via diffusion (extracellular to periplasm)
   L-Tyrosine [extracellular] -> L-Tyrosine [cytosol]

2. Nicotinamide Transport
   Nicotinamide [extracellular] -> Nicotinamide [cytosol]

3. calcium (Ca+2) transport via diffusion (extracellular to periplasm)
   Ca2+ [extracellular] -> Ca2+ [cytosol]

4. Vitamin B6 Transport (Plasma Membrane)
   Pyridoxol [extracellular] -> Pyridoxol [cytosol]

5. Riboflavin permease
   Riboflavin [extracellular] -> Riboflavin [cytosol]

6. L-methionine transport via diffusion (extracellular to periplasm)
   L-Methionine [extracellular] -> L-Methionine [cytosol]

7. TRANS-RXN0-240.cp
   BIOT [extracellular] -> BIOT [cytosol]

8. chloride (Cl-1) transport via diffusion (extracellular to periplasm)
   Cl- [extracellular] -> Cl- [cytosol]

9. cobalt (Co+2) transport via diffusion (extracellular to periplasm)
   Co2+ [extracellular] -> Co2+ [cytosol]

10. Trans-Rxnbwi-115362.Ce.Maizeexp.Val_Val
   L-Valine [extracellular] -> L-Valine [cytosol]

11. L-arginine transport via diffusion (extracellular to periplasm)
   L-Arginine [extracellular] -> L-Arginine [cytosol]

12. L-threonine transport via diffusion (extracellular to periplasm)
   L-Threonine [extracellular] -> L-Threonine [cytosol]

13. Hypoxanthine transport (periplasm)
   HYXN [extracellular] -> HYXN [cytosol]

14. L-leucine transport via diffusion (extracellular to periplasm)
   L-Leucine [extracellular] -> L-Leucine [cytosol]

15. L-cysteine transport via diffusion (extracellular to periplasm)
   L-Cysteine [extracellular] -> L-Cysteine [cytosol]

16. Folate Transport (Plasma Membrane)
   Folate [extracellular] -> Folate [cytosol]

17. tryptophan uptake
   L-Tryptophan [extracellular] -> L-Tryptophan [cytosol]

18. manganese transport in via permease (no H+)
   Mn2+ [extracellular] -> Mn2+ [cytosol]

19. cytosine transport via diffusion (extracellular to periplasm)
   Cytosine [extracellular] -> Cytosine [cytosol]

20. magnesium transport in/out via permease (no H+), EC 1.A.35.-.-
   Mg [extracellular] -> Mg [cytosol]

21. L-isoleucine transport via diffusion (extracellular to periplasm)
   L-Isoleucine [extracellular] -> L-Isoleucine [cytosol]

22. Transport Of Triose Phosphate
   Phosphate [extracellular] -> Phosphate [cytosol]

23. L-histidine transport via diffusion (extracellular to periplasm)
   L-Histidine [extracellular] -> L-Histidine [cytosol]

24. Pantothenate transport via diffusion (extracellular to periplasm)
   PAN [extracellular] -> PAN [cytosol]

25. Potassium uptake, EC 1.A.1.-.-
   K+ [extracellular] -> K+ [cytosol]

26. Trans-Rxnbwi-115362.Ce.Maizeexp.Lys_Lys
   L-Lysine [extracellular] -> L-Lysine [cytosol]

27. D-Glucose Transport Via Pep:Pyr Pts
   D-Glucose [extracellular] + Phosphoenolpyruvate [cytosol] -> Pyruvate [cytosol] + D-glucose-6-phosphate [cytosol]

28. L-phenylalanine transport via diffusion (extracellular to periplasm)
   L-Phenylalanine [extracellular] -> L-Phenylalanine [cytosol]

29. aspartate-glutamate peroxisomal shuttle
   L-Glutamate [extracellular] + L-Aspartate [extracellular] -> L-Glutamate [cytosol] + L-Aspartate [cytosol]

30. Na+ Glutamine symporter
   L-Glutamine [extracellular] + Na+ [extracellular] -> L-Glutamine [cytosol] + Na+ [cytosol]

31. Trans-Rxnbwi-115362.Ce.Maizeexp.Gly_Gly
   Glycine [extracellular] -> Glycine [cytosol]

32. Trans-Rxnbwi-115362.Ce.Maizeexp.Asn_Asn
   L-Asparagine [extracellular] -> L-Asparagine [cytosol]

33. Na+/Proline-L Symporter
   L-Proline [extracellular] + Na+ [extracellular] -> L-Proline [cytosol] + Na+ [cytosol]

34. L-serine via sodium symport (periplasm)
   L-Serine [extracellular] + Na+ [extracellular] -> L-Serine [cytosol] + Na+ [cytosol]

Subsystem: Transport